One subsystem of Path2Models BMID000000141785, a genome-scale metabolic model of Arthrobacter sp. (strain FB24): 23 reactions and 63 genes.
The model assigns no subsystems; reactions are grouped by the KEGG pathway of their KEGG reaction, so a group may be only a fragment of its pathway. Arrows are two-way because the pipeline did not curate directions.

reaction | equation | compartment | EC | gene rule | PMID
succinyl-CoA:acetoacetate CoA-transferase | acetoacetate + succinyl-CoA(5-) ⇌ acetoacetyl-CoA(4-) + succinate(2-) | intracellular | 2.8.3.5 | Arth_0490 or Arth_0491 or Arth_1388 or Arth_1389 | -
Acetyl-CoA:acetyl-CoA C-acetyltransferase | CoA + acetoacetyl-CoA(4-) ⇌ 2 acetyl-CoA(4-) | intracellular | 2.3.1.16, 2.3.1.9 | Arth_0489 or Arth_1160 or Arth_2110 or Arth_2144 or Arth_2986 or Arth_3268 or Arth_4073 | -
acetyl-CoA:propanoyl-CoA 2-C-acetyltransferase | CoA + 2-methylacetoacetyl-CoA(4-) ⇌ acetyl-CoA(4-) + propionyl-CoA(4-) | intracellular | 2.3.1.16, 2.3.1.9 | Arth_1655 | -
Propanoyl-CoA:carbon-dioxide ligase (ADP-forming) | H(+) + (S)-methylmalonyl-CoA(5-) + ADP + phosphate ⇌ ATP + bicarbonate + propionyl-CoA(4-) | intracellular | 6.4.1.3 | Arth_1281 | -
3-Methylcrotonoyl-CoA:carbon-dioxide ligase (ADP-forming) | H(+) + ADP + phosphate + 3-methylglutaconyl-CoA ⇌ ATP + 3-methylbut-2-enoyl-CoA + bicarbonate | intracellular | 6.4.1.4 | Arth_1385 | -
3-Hydroxyisopentyl-CoA hydro-lyase | H2O + 3-methylbut-2-enoyl-CoA ⇌ 3-hydroxyisovaleryl-CoA | intracellular | 4.2.1.17 | Arth_0421 or Arth_0423 | -
(S)-Methylmalonate semialdehyde:NAD+ oxidoreductase (CoA-propanoylating) | CoA + NAD(+) + (S)-methylmalonate semialdehyde ⇌ NADH(2-) + CO(2) + propionyl-CoA(4-) | intracellular | 1.2.1.27 | Arth_0420 or Arth_0823 or Arth_1323 | -
R07603 | 2 H(+) + (S)-3-methyl-2-oxovalerate + Thiamine diphosphate ⇌ CO(2) + 2-Methyl-1-hydroxybutyl-TPP | intracellular | 1.2.4.4 | Arth_0665 or Arth_1263 or Arth_1612 or Arth_4200 or Arth_4300 or Arth_4469 | -
R07604 | H(+) + [Dihydrolipoyllysine-residue (2-methylpropanoyl)transferase] S-(2-methylbutanoyl)dihydrolipoyllysine + Thiamine diphosphate ⇌ 2-Methyl-1-hydroxybutyl-TPP + Enzyme N6-(lipoyl)lysine | intracellular | 1.2.4.4 | Arth_0665 or Arth_1263 or Arth_1612 or Arth_4200 or Arth_4300 or Arth_4469 | -
enzyme N6-(dihydrolipoyl)lysine:NAD+ oxidoreductase | H(+) + NADH(2-) + Enzyme N6-(lipoyl)lysine ⇌ dihydrolipoylprotein + NAD(+) | intracellular | 1.8.1.4 | Arth_0665 or Arth_1263 or Arth_1612 or Arth_4200 or Arth_4300 or Arth_4469 or Arth_1611 or Arth_2645 or Arth_0508 or Arth_0509 or Arth_0510 or Arth_1381 or Arth_1382 or Arth_1383 or Arth_2464 or Arth_2564 or Arth_2565 or Arth_2566 or Arth_3191 or Arth_3192 or Arth_3193 or Arth_3414 or Arth_4026 or Arth_4027 or Arth_4028 | -
(S)-2-methylbutanoyl-CoA:enzyme N6-(dihydrolipoyl)lysine S-(2-methylbutanoyl)transferase | dihydrolipoylprotein + 2-methylbutanoyl-CoA ⇌ CoA + [Dihydrolipoyllysine-residue (2-methylpropanoyl)transferase] S-(2-methylbutanoyl)dihydrolipoyllysine | intracellular | 2.3.1.168 | Arth_0665 or Arth_1263 or Arth_1612 or Arth_4200 or Arth_4300 or Arth_4469 | -
(S)-Methylmalonate semialdehyde:NAD+ oxidoreductase | H2O + NAD(+) + (S)-methylmalonate semialdehyde ⇌ 2 H(+) + NADH(2-) + methylmalonate(2-) | intracellular | 1.2.1.3 | Arth_1076 or Arth_1723 or Arth_1856 or Arth_1894 or Arth_2364 or Arth_3088 or Arth_3511 | -
3-Hydroxy-2-methylpropanoate:NAD+ oxidoreductase | 3-hydroxy-2-isobutyrate + NAD(+) ⇌ H(+) + NADH(2-) + (S)-methylmalonate semialdehyde | intracellular | 1.1.1.31, 1.1.1.35 | Arth_0422 or Arth_1322 or Arth_3591 or MetaCyc_GHIF_431_MONOMER or MetaCyc_GHIF_1350_MONOMER | -
L-3-amino-isobutanoate:2-oxoglutarate aminotransferase | 2-oxoglutarate + (S)-3-aminoisobutyric acid zwitterion ⇌ L-glutamate + (S)-methylmalonate semialdehyde | intracellular | 2.6.1.22 | Arth_3094 or MetaCyc_GHIF_3165_MONOMER | -
L-Valine:2-oxoglutarate aminotransferase | 3-methyl-2-oxobutanoate + L-glutamate ⇌ L-valine zwitterion + 2-oxoglutarate | intracellular | 2.6.1.42, 2.6.1.6 | Arth_2529 or Arth_2838 or Arth_3795 or MetaCyc_GHIF_2586_MONOMER | -
L-Isoleucine:2-oxoglutarate aminotransferase | 2-oxoglutarate + L-isoleucine zwitterion ⇌ (S)-3-methyl-2-oxovalerate + L-glutamate | intracellular | 2.6.1.42, 2.6.1.67 | Arth_2529 or MetaCyc_GHIF_2586_MONOMER | -
L-Isoleucine:oxygen oxidoreductase (deaminating) | H2O + L-isoleucine zwitterion + dioxygen ⇌ NH4(+) + hydrogen peroxide + (S)-3-methyl-2-oxovalerate | intracellular | 1.4.3.2 | Arth_2529 | -
L-leucine:NAD+ oxidoreductase (deaminating) | H(+) + NADH(2-) + NH4(+) + 4-methyl-2-oxopentanoate ⇌ L-leucine zwitterion + H2O + NAD(+) | intracellular | 1.4.1.9 | Arth_2529 | -
L-Leucine:2-oxoglutarate aminotransferase | 4-methyl-2-oxopentanoate + L-glutamate ⇌ L-leucine zwitterion + 2-oxoglutarate | intracellular | 2.6.1.42, 2.6.1.6, 2.6.1.67 | Arth_2529 or MetaCyc_GHIF_2586_MONOMER | -
L-Valine:NAD+ oxidoreductase(deaminating) | H(+) + NADH(2-) + NH4(+) + 3-methyl-2-oxobutanoate ⇌ L-valine zwitterion + H2O + NAD(+) | intracellular | 1.4.1.23, 1.4.1.9 | Arth_2529 or Arth_2838 or Arth_3795 | -
(2S,3S)-3-Hydroxy-2-methylbutanoyl-CoA hydro-liase | H2O + 2-methylbut-2-enoyl-CoA ⇌ (2S,3S)-3-hydroxy-2-methylbutanoyl-CoA(4-) | intracellular | 4.2.1.17 | Arth_0421 or Arth_0423 | -
Methylmalonyl-CoA epimerase | (R)-methylmalonyl-CoA(5-) ⇌ (S)-methylmalonyl-CoA(5-) | intracellular | 5.1.99.1 | Arth_2205 | -
(S)-3-Hydroxyisobutyryl-CoA hydro-lyase | H2O + methacrylyl-CoA ⇌ (S)-3-hydroxyisobutyryl-CoA | intracellular | 4.2.1.17 | Arth_0421 or Arth_0423 | -

Subsystem: Valine, leucine and isoleucine degradation